One subsystem of AGORA2 Streptococcus mutans 66 2A, a genome-scale metabolic model of Streptococcus mutans 66 2A, version 2.01: 4 reactions and 4 genes.

1. Dimethylallyltranstransferase, EC 2.5.1.1
   Dimethylallyl diphosphate + Isopentenyl diphosphate => Geranyl diphosphate + Diphosphate  (cytosol)
   Genes: unknown genes and SMU94_RS04715
   Rhea 22411; KEGG R01658; MetaNetX MNXR97512

2. Geranyltranstransferase, EC 2.5.1.10
   Geranyl diphosphate + Isopentenyl diphosphate => Farnesyl diphosphate + Diphosphate  (cytosol)
   Genes: (SMU94_RS04715 and unknown genes or SMU94_RS04715
   Rhea 19364; KEGG R02003; MetaNetX MNXR99634

3. Farnesyltranstransferase (Trans, Trans, Cis-Geranylgeranyl Diphosphate-Generating), EC 2.5.1.-
   Farnesyl diphosphate + Isopentenyl diphosphate => Diphosphate + trans,trans,cis-Geranylgeranyl diphosphate  (cytosol)
   Genes: SMU94_RS04510
   MetaNetX MNXR99666

4. Squalene epoxidase (nad[c])
   H+ + NADH + O2 + squalene => (S)-2,3-epoxysqualene + H2O + NAD+  (cytosol)
   Genes: WP_002263434.1 or WP_002304287.1
   MetaNetX MNXR4898

Subsystem: Cholesterol metabolism